Lactobacillus secaliphilus strain DSM 17896 (Tjmoutinho/Lactobacillus): Drug metabolism - cytochrome P450
Organism: Limosilactobacillus secaliphilus
3 reactions and 5 genes.
The model file names no subsystems; reactions are grouped by the subsystem or pathway that their identifiers have in BiGG, VMH, KEGG or MetaCyc, so a group may be only a fragment of its pathway.

reaction | equation | compartment | EC | gene rule | PMID
4-hydroxy-5-phenyltetrahydro-1,3-oxazin-2-one:NAD+ oxidoreductase | NAD + 4-Hydroxy-5-phenyltetrahydro-1,3-oxazin-2-one <=> NADH + H+ + 5-Phenyl-1,3-oxazinane-2,4-dione | cytosol | 1.1.1.1 | 396268_._3_._peg_._1149 or 396268_._3_._peg_._1342 or 396268_._3_._peg_._737 or 396268_._3_._peg_._778 or 396268_._3_._peg_._797 | -
alcophosphamide:NAD+ oxidoreductase | NADH + H+ + Aldophosphamide <=> NAD + Alcophosphamide | cytosol | 1.1.1.1 | 396268_._3_._peg_._1149 or 396268_._3_._peg_._1342 or 396268_._3_._peg_._737 or 396268_._3_._peg_._778 or 396268_._3_._peg_._797 | -
2-phenyl-1,3-propanediol monocarbamate:NAD+ oxidoreductase | NAD + 2-Phenyl-1,3-propanediol monocarbamate <=> NADH + H+ + 3-Carbamoyl-2-phenylpropionaldehyde | cytosol | 1.1.1.1 | 396268_._3_._peg_._1149 or 396268_._3_._peg_._1342 or 396268_._3_._peg_._737 or 396268_._3_._peg_._778 or 396268_._3_._peg_._797 | -

Genes: 396268_._3_._peg_._1149, 396268_._3_._peg_._1342, 396268_._3_._peg_._737, 396268_._3_._peg_._778, 396268_._3_._peg_._797